Enterobacter_aerogenes (ChildrenGutMicrobialGEMs): Lipopolysaccharide biosynthesis
Organism: Klebsiella aerogenes
18 reactions and 20 genes.

1. 3 Hydroxytetradecanoly acyl carrier protein UDP N acetyl, EC 2.3.1.129
   HMA + UDP-N-acetylglucosamine -> ACP + UDP-3-O-(beta-hydroxymyristoyl)-N-acetylglucosamine  (cytosol)
   Genes: kb|g.55.peg.1385

2. UDP-3-O-acetylglucosamine deacetylase, EC 3.5.1.-
   H2O + UDP-3-O-(beta-hydroxymyristoyl)-N-acetylglucosamine <-> Acetate + UDP-3-O-(beta-hydroxymyristoyl)-D-glucosamine  (cytosol)
   Genes: kb|g.55.peg.1687

3. UDP-3-O-(3-hydroxymyristoyl)glucosamine acyltransferase, EC 2.3.1.-
   HMA + UDP-3-O-(beta-hydroxymyristoyl)-D-glucosamine -> H+ + ACP + UDP-2,3-bis(3-hydroxytetradecanoyl)glucosamine  (cytosol)
   Genes: kb|g.55.peg.1436

4. UDP-2,3-bis(3-hydroxytetradecanoyl)-beta-D-glucosamine:2,3-bis-(3-, EC 2.4.1.182
   Lipid X + UDP-2,3-bis(3-hydroxytetradecanoyl)glucosamine <-> UDP + Lipid A disaccharide  (cytosol)
   Genes: kb|g.55.peg.1622

5. ATP:2,3,2',3'-tetrakis(3-hydroxytetradecanoyl)-D-glucosaminyl-beta-, EC 2.7.1.130
   ATP + Lipid A disaccharide <-> ADP + Lipid IV(A)  (cytosol)
   Genes: kb|g.55.peg.2141

6. 3-deoxy-D-manno-octulosonic acid transferase, EC 2.-.-.-
   CMP-KDO + Lipid IV(A) <-> CMP + KDO-lipid IV(A)  (cytosol)
   Genes: kb|g.55.peg.298

7. 3-deoxy-D-manno-octulosonic acid transferase, EC 2.-.-.-
   CMP-KDO + KDO-lipid IV(A) <-> CMP + kdo2-lipid iva  (cytosol)
   Genes: kb|g.55.peg.298

8. Endotoxin Synthesis (lauroyl transferase), EC 2.3.1.-
   Dodecanoyl-ACP + kdo2-lipid iva -> ACP + Lauroyl-KDO2-lipid IV(A)  (cytosol)
   Genes: kb|g.55.peg.3015 or kb|g.55.peg.3368 or kb|g.55.peg.2794 or kb|g.55.peg.1167 or kb|g.55.peg.3197

9. Endotoxin Synthesis (myristoyl transferase), EC 2.3.1.-
   Lauroyl-KDO2-lipid IV(A) + Myristoyl-ACP -> ACP + kdo2-lipid a  (cytosol)
   Genes: unknown gene

10. UDP-2,3-bis(3-hydroxytetradecanoyl)glucosamine diphosphatase, EC 3.6.1.-
   H2O + UDP-2,3-bis(3-hydroxytetradecanoyl)glucosamine -> UMP + Lipid X  (cytosol)
   Genes: kb|g.55.peg.1605

11. 2-Dehydro-3-deoxy-D-octonate-8-phosphate, EC 2.5.1.55
   H2O + Phosphoenolpyruvate + D-Arabinose5-phosphate -> H+ + Phosphate + 3-Deoxy-D-manno-octulosonate8-phosphate  (cytosol)
   Genes: kb|g.55.peg.2758

12. 3-Deoxy-D-manno-octulosonate-8-phosphate 8-phosphohydrolase, EC 3.1.3.45
   H2O + 3-Deoxy-D-manno-octulosonate8-phosphate -> H+ + Phosphate + KDO  (cytosol)
   Genes: kb|g.55.peg.4898

13. CTP:3-deoxy-D-manno-octulosonate cytidylyltransferase, EC 2.7.7.38
   CTP + KDO -> PPi + CMP-KDO  (cytosol)
   Genes: kb|g.55.peg.2687

14. sedoheptulose 7-phosphate isomerase, EC 5.-.-.-
   Sedoheptulose7-phosphate <-> D-Glycero-D-manno-heptose7-phosphate  (cytosol)
   Genes: ((kb|g.55.peg.4761)) or ((kb|g.55.peg.1079))

15. D-glycero-D-manno-heptose 7-phosphate kinase, EC 2.7.-.-
   ATP + D-Glycero-D-manno-heptose7-phosphate <-> ADP + D-Glycero-D-manno-heptose1-7-bisphosphate  (cytosol)
   Genes: kb|g.55.peg.4040

16. D-glycero-D-manno-heptose 1,7-bisphosphate phosphatase, EC 3.1.-.-
   H2O + D-Glycero-D-manno-heptose1-7-bisphosphate -> H+ + Phosphate + D-Glycero-D-manno-heptose1-phosphate  (cytosol)
   Genes: kb|g.55.peg.1249

17. D-glycero-D-manno-hepose 1-phosphate adenyltransferase, EC 2.7.-.-
   ATP + D-Glycero-D-manno-heptose1-phosphate <-> PPi + ADP-D-glycero-D-manno-heptose  (cytosol)
   Genes: kb|g.55.peg.4040

18. ADP-D-glycero-D-manno-heptose 6-epimerase, EC 5.1.3.20
   ADP-D-glycero-D-manno-heptose <-> ADP-L-glycero-D-manno-heptose  (cytosol)
   Genes: kb|g.55.peg.46

Genes: kb|g.55.peg.1385, kb|g.55.peg.2758, kb|g.55.peg.46, kb|g.55.peg.4898, kb|g.55.peg.4040, kb|g.55.peg.1622, kb|g.55.peg.3015, kb|g.55.peg.3368, kb|g.55.peg.2794, kb|g.55.peg.1167, kb|g.55.peg.3197, kb|g.55.peg.1249, kb|g.55.peg.2687, kb|g.55.peg.298, kb|g.55.peg.1687, kb|g.55.peg.1605, kb|g.55.peg.2141, kb|g.55.peg.4761, kb|g.55.peg.1079, kb|g.55.peg.1436